Proline, 4-hydroxyproline uptake and utilization in Bradyrhizobium diazoefficiens USDA 110
Subsystem of Bradyrhizobium_japonicum_USDA_110_SEED_model (yw595/SEED), a genome-scale metabolic model of Bradyrhizobium diazoefficiens USDA 110. It holds 3 reactions and 1 gene.

- H2O + NAD + L-Glutamate5-semialdehyde <=> NADH + L-Glutamate + 2 H+ in the cytosol. L-Glutamate 5-semialdehyde:NAD+ oxidoreductase (EC 1.5.1.12), encoded by peg.7261.
- FAD + L-Proline <=> FADH2 + 1-Pyrroline-5-carboxylate in the cytosol. Proline dehydrogenase (EC 1.5.99.8), encoded by peg.7261.
- FAD + trans-4-Hydroxy-L-proline <=> FADH2 + 3-Hydroxy-L-1-pyrroline-5-carboxylate in the cytosol. trans-4-Hydroxy-L-proline:NAD+ oxidoreductase (EC 1.5.1.12), encoded by peg.7261.